# Cardiolipin Biosynthesis CL(14:1(11Z)/16:0/18:1(9Z)/24:1(11Z)) (PW010041)

Organism: Saccharomyces cerevisiae S288C
Source: YMDB

## Reactions of these enzymes among the pathway's metabolites
1. PA(14:1(11Z)/16:0) + Hydrogen Ion + Cytidine triphosphate => Pyrophosphate + CDP-DG(14:1(11Z)/16:0); enzyme: Phosphatidate cytidylyltransferase (CDS1), Phosphatidate cytidylyltransferase, mitochondrial (TAM41)
2. CDP-DG(14:1(11Z)/16:0) + Glycerol 3-phosphate => PGP(14:1(11Z)/16:0) + Hydrogen Ion + Cytidine monophosphate; enzyme: CDP-diacylglycerol--glycerol-3-phosphate 3-phosphatidyltransferase (PGS1)
3. PGP(14:1(11Z)/16:0) + Water => Phosphate + PG(14:1(11Z)/16:0); enzyme: Phosphatidylglycerophosphatase GEP4, mitochondrial (GEP4)
4. PG(14:1(11Z)/16:0) + CDP-DG(18:1(9Z)/24:1(11Z)) => Cytidine monophosphate + Hydrogen Ion + CL(14:1(11Z)/16:0/18:1(9Z)/24:1(11Z)); enzyme: Cardiolipin synthase (CRD1)
5. CL(14:1(11Z)/16:0/18:1(9Z)/24:1(11Z)) => 1-MLCL(0:0/16:0/16:0/16:0); enzyme: Cld1p (N1P9W4)
6. 2-MLCL(16:0/16:0/16:0/0:0) => CL(14:1(11Z)/16:0/18:1(9Z)/24:1(11Z)); enzyme: Taz1p (N1NWI7)

## Proteins
Probable 1-acyl-sn-glycerol-3-phosphate acyltransferase (SLC1, YDL052C, P33333); Glycerol-3-phosphate O-acyltransferase 1 (GPT1, YBL011W, P32784); Glycerol-3-phosphate O-acyltransferase 2 (GPT2, YKR067W, P36148); Lysophospholipid acyltransferase (ALE1, YOR175C, Q08548); CDP-diacylglycerol--glycerol-3-phosphate 3-phosphatidyltransferase (PGS1, YCL004W, P25578); Phosphatidate cytidylyltransferase (CDS1, YBR029C, P38221); Cardiolipin synthase (CRD1, YDL142C, Q07560); Lipase 5 (TGL5, YOR081C, Q12043); Lipase 4 (TGL4, YKR089C, P36165); Phosphatidylglycerophosphatase GEP4, mitochondrial (GEP4, YHR100C, P38812); Taz1p (N1NWI7); Cld1p (N1P9W4); Mitochondrial distribution and morphology protein 35 (MDM35, YKL053C-A, O60200); Mitochondrial distribution and morphology protein 10 (MDM10, YAL010C, P18409); Maintenance of mitochondrial morphology protein 1 (MMM1, YLL006W, P41800); Mitochondrial distribution and morphology protein 34 (MDM34, YGL219C, P53083); Phosphatidate cytidylyltransferase, mitochondrial (TAM41, YGR046W, P53230); Protein UPS1, mitochondrial (UPS1, YLR193C, Q05776); Lysophosphatidic acid:oleoyl-CoA acyltransferase 1 (LOA1, YPR139C, Q06508); Mitochondrial distribution and morphology protein 12 (MDM12, YOL009C, Q92328)

## Metabolites
Coenzyme A; Glycerol 3-phosphate; Pyrophosphate; LPA(16:0/0:0); Cytidine triphosphate; Palmityl-CoA; Dihydroxyacetone phosphate; Cytidine monophosphate; NADPH; NADP; hexadec-2-enoyl-CoA; palmitoyl-CoA; hydron; water; phosphate; PA(16:0/16:1(9Z)); CL(14:1(11Z)/16:0/18:1(9Z)/24:1(11Z)); 1-MLCL(0:0/16:0/16:0/16:0); 2-MLCL(16:0/16:0/16:0/0:0); CDP-DG(14:1(11Z)/16:0); CDP-DG(18:1(9Z)/24:1(11Z)); PA(14:1(11Z)/16:0); PGP(14:1(11Z)/16:0); PG(14:1(11Z)/16:0); Glycerone phosphate